One subsystem of The Consensus Genome-Scale Metabolic Model of Kluyveromyces marxianus (LabFisUFV/KmarxianusEthanol), a genome-scale metabolic model of Kluyveromyces marxianus: 57 reactions and 28 genes.

1. L-Arginine amidinohydrolase, EC 3.5.3.1
   H2O + L-arginine + 0.100652 prot_W0TCC3 → H+ + urea + L-ornithine  (cytoplasm)
   Genes: CAR1 [KLMA_50024]

2. Urea:carbon-dioxide ligase (ADP-forming), EC 6.3.4.6
   ATP + bicarbonate + urea + 0.0985381 prot_W0TC72 → ADP + H+ + phosphate + urea-1-carboxylic acid  (cytoplasm)
   Genes: DUR12 [KLMA_40362]

3. urea-1-carboxylate amidohydrolase, EC 3.5.1.54
   3 H+ + H2O + urea-1-carboxylic acid + 3.01828 prot_W0TC72 → 2 ammonium + 2 carbon dioxide  (cytoplasm)
   Genes: DUR12 [KLMA_40362]

4. L-Ornithine:2-oxo-acid aminotransferase, EC 2.6.1.13
   2-oxoglutarate + H+ + L-ornithine + 7.83138 prot_W0TB47 → L-glutamate + L-glutamic 5-semialdehyde  (cytoplasm)
   Genes: CAR2 [KLMA_50178]

5. ATP:L-glutamate 5-phosphotransferase, EC 2.7.2.11
   ATP + L-glutamate + 0.93104 prot_W0T8I1 → ADP + L-gamma-glutamyl phosphate  (cytoplasm)
   Genes: PRO1 [KLMA_30435]

6. L-glutamate-5-semialdehyde:NADP+ 5-oxidoreductase (phosphorylating), EC 1.2.1.41
   H+ + L-gamma-glutamyl phosphate + NADPH + 1.06046 prot_W0TD69 → L-glutamic 5-semialdehyde + NADP(+) + phosphate  (cytoplasm)
   Genes: PRO2 [KLMA_50117]

7. L-glutamic 5-semialdehyde[c]<=>(S)-1-pyrroline-5-carboxylate[c]+H2O[c]
   L-glutamic 5-semialdehyde + 2.20944 prot_standard → H+ + H2O + (S)-1-pyrroline-5-carboxylate  (cytoplasm)

8. L-Proline:NADP+ 5-oxidoreductase (reversible), EC 1.5.1.2
   2 H+ + NADPH + (S)-1-pyrroline-5-carboxylate + 1.04101 prot_W0TED6 → L-proline + NADP(+)  (cytoplasm)
   Genes: PRO3 [KLMA_60434]

9. L-proline:(acceptor) oxidoreductase, EC 1.5.99.8
   L-proline + quinone + 0.237432 prot_W0TBY7 → 3 H+ + (S)-1-pyrroline-5-carboxylate + hydroquinone  (cytoplasm)
   Genes: PUT1 [KLMA_50513]

10. L-glutamic 5-semialdehyde[c]<=>(S)-1-pyrroline-5-carboxylate[c]+H2O[c] (reversible)
   H+ + H2O + (S)-1-pyrroline-5-carboxylate + 2.20944 prot_standard → L-glutamic 5-semialdehyde  (cytoplasm)

11. L-Proline:NADP+ 5-oxidoreductase, EC 1.5.1.2
   L-proline + NADP(+) + 0.527969 prot_W0TED6 → 2 H+ + NADPH + (S)-1-pyrroline-5-carboxylate  (cytoplasm)
   Genes: PRO3 [KLMA_60434]

12. L-ornithine carboxy-lyase (putrescine-forming), EC 4.1.1.17
   2 H+ + L-ornithine + 1.99153 prot_W0TA90 → carbon dioxide + putrescine  (cytoplasm)
   Genes: SPE1 [KLMA_40528]

13. Putrescine:oxygen oxidoreductase (deaminating), EC 1.4.3.10, 1.4.3.22
   H2O + oxygen + putrescine + 3.19324 prot_W0TEW3 → 4-aminobutanal + ammonium + hydrogen peroxide  (cytoplasm)
   Genes: AOI [KLMA_60327]

14. 4-aminobutanal:NAD+ 1-oxidoreductase;, EC 1.2.1.3, 1.2.1.19, 1.2.1.-
   4-aminobutanal + H2O + NAD + 0.648266 prot_W0T8I5 → gamma-aminobutyrate + 2 H+ + NADH  (cytoplasm)
   Genes: ALD2 [KLMA_20673]

15. 4-aminobutanal:NAD+ 1-oxidoreductase; (reversible), EC 1.2.1.3, 1.2.1.19, 1.2.1.-
   gamma-aminobutyrate + 2 H+ + NADH + 1.27707 prot_W0T8I5 → 4-aminobutanal + H2O + NAD  (cytoplasm)
   Genes: ALD2 [KLMA_20673]

16. 4-aminobutanal:NAD+ 1-oxidoreductase;, EC 1.2.1.3, 1.2.1.19, 1.2.1.-
   4-aminobutanal + H2O + NAD + 0.707193 prot_W0TCX8 → gamma-aminobutyrate + 2 H+ + NADH  (cytoplasm)
   Genes: ALD4 [KLMA_50012]

17. 4-aminobutanal:NAD+ 1-oxidoreductase; (reversible), EC 1.2.1.3, 1.2.1.19, 1.2.1.-
   gamma-aminobutyrate + 2 H+ + NADH + 1.28116 prot_W0TCX8 → 4-aminobutanal + H2O + NAD  (cytoplasm)
   Genes: ALD4 [KLMA_50012]

18. 4-aminobutanal:NAD+ 1-oxidoreductase;, EC 1.2.1.3, 1.2.1.19, 1.2.1.-
   4-aminobutanal + H2O + NAD + 0.278858 prot_W0TBN1 → gamma-aminobutyrate + 2 H+ + NADH  (cytoplasm)
   Genes: ALD5 [KLMA_40404]

19. 4-aminobutanal:NAD+ 1-oxidoreductase; (reversible), EC 1.2.1.3, 1.2.1.19, 1.2.1.-
   gamma-aminobutyrate + 2 H+ + NADH + 0.666201 prot_W0TBN1 → 4-aminobutanal + H2O + NAD  (cytoplasm)
   Genes: ALD5 [KLMA_40404]

20. 4-aminobutanal:NAD+ 1-oxidoreductase;, EC 1.2.1.3, 1.2.1.19, 1.2.1.-
   4-aminobutanal + H2O + NAD + 1.5248 prot_W0T8F8 → gamma-aminobutyrate + 2 H+ + NADH  (cytoplasm)
   Genes: ALD6 [KLMA_10742]

21. 4-aminobutanal:NAD+ 1-oxidoreductase; (reversible), EC 1.2.1.3, 1.2.1.19, 1.2.1.-
   gamma-aminobutyrate + 2 H+ + NADH + 15.8452 prot_W0T8F8 → 4-aminobutanal + H2O + NAD  (cytoplasm)
   Genes: ALD6 [KLMA_10742]

22. 4-aminobutanal:NAD+ 1-oxidoreductase;, EC 1.2.1.3, 1.2.1.19, 1.2.1.-
   4-aminobutanal + H2O + NAD + 1.55346 prot_W0T6S7 → gamma-aminobutyrate + 2 H+ + NADH  (cytoplasm)
   Genes: aldA [KLMA_20672]

23. 4-aminobutanal:NAD+ 1-oxidoreductase; (reversible), EC 1.2.1.3, 1.2.1.19, 1.2.1.-
   gamma-aminobutyrate + 2 H+ + NADH + 2.91877 prot_W0T6S7 → 4-aminobutanal + H2O + NAD  (cytoplasm)
   Genes: aldA [KLMA_20672]

24. Carbamoyl-phosphate:L-ornithine carbamoyltransferase, EC 2.1.3.3
   carbamoyl phosphate + L-ornithine + 1.17796 prot_W0T8T9 → L-citrulline + phosphate  (cytoplasm)
   Genes: ARG3 [KLMA_30168]

25. Agmatine amidinohydrolase, EC 3.5.3.11
   2 H+ + H2O + agmatine + 0.456467 prot_W0TBJ8 → putrescine + urea  (cytoplasm)
   Genes: KLMA_40359

26. Agmatine amidinohydrolase, EC 3.5.3.11
   2 H+ + H2O + agmatine + 52.1577 prot_W0TI98 → putrescine + urea  (cytoplasm)
   Genes: KLMA_60553

27. D-Proline:oxygen oxidoreductase, EC 1.4.3.3
   oxygen + D-proline + 0.766806 prot_W0T7I3 → hydrogen peroxide + 1-pyrroline-2-carboxylate  (cytoplasm)
   Genes: DAO1 [KLMA_10437]

28. D-Proline:oxygen oxidoreductase, EC 1.4.3.3
   oxygen + D-proline + 0.642249 prot_W0T6I3 → hydrogen peroxide + 1-pyrroline-2-carboxylate  (cytoplasm)
   Genes: dao1 [KLMA_20774]

29. D-Proline:oxygen oxidoreductase, EC 1.4.3.3
   oxygen + D-proline + 75.1197 prot_W0T957 → hydrogen peroxide + 1-pyrroline-2-carboxylate  (cytoplasm)
   Genes: dao1 [KLMA_30640]

30. 4-Guanidinobutanamide amidohydrolase, EC 3.5.1.4
   4-guanidinobutanamide + H2O + 2.79286 prot_W0TBH0 → 4-guanidinobutanoic acid + ammonium  (cytoplasm)
   Genes: KLMA_50328

31. 4-Guanidinobutanamide amidohydrolase, EC 3.5.1.4
   4-guanidinobutanamide + H2O + 1.11936 prot_W0T790 → 4-guanidinobutanoic acid + ammonium  (cytoplasm)
   Genes: amdS [KLMA_20827]

32. 4-Guanidinobutanamide amidohydrolase, EC 3.5.1.4
   4-guanidinobutanamide + H2O + 5.52105 prot_W0T6R6 → 4-guanidinobutanoic acid + ammonium  (cytoplasm)
   Genes: amdS [KLMA_20834]

33. 4-Guanidinobutanamide amidohydrolase, EC 3.5.1.4
   4-guanidinobutanamide + H2O + 6.23498 prot_W0TKD3 → 4-guanidinobutanoic acid + ammonium  (cytoplasm)
   Genes: amdS [KLMA_80318]

34. L-erythro-4-Hydroxyglutamate:NAD+ oxidoreductase, EC 1.5.1.12, 1.5.99.8
   H2O [mitochondrion] + L-4-hydroxyglutamic semialdehyde [mitochondrion] + NAD [mitochondrion] + 26.2437 prot_W0TC82 [cytoplasm] → erythro-4-hydroxy-L-glutamic acid [mitochondrion] + H+ [mitochondrion] + NADH [mitochondrion]
   Genes: KLMA_30424

35. L-erythro-4-Hydroxyglutamate:NAD+ oxidoreductase (reversible), EC 1.5.1.12, 1.5.99.8
   erythro-4-hydroxy-L-glutamic acid [mitochondrion] + H+ [mitochondrion] + NADH [mitochondrion] + 29.7317 prot_W0TC82 [cytoplasm] → H2O [mitochondrion] + L-4-hydroxyglutamic semialdehyde [mitochondrion] + NAD [mitochondrion]
   Genes: KLMA_30424

36. L-erythro-4-Hydroxyglutamate:NAD+ oxidoreductase, EC 1.5.1.12, 1.5.99.8
   H2O [mitochondrion] + L-4-hydroxyglutamic semialdehyde [mitochondrion] + NAD [mitochondrion] + 0.934586 prot_W0TBY7 [cytoplasm] → erythro-4-hydroxy-L-glutamic acid [mitochondrion] + H+ [mitochondrion] + NADH [mitochondrion]
   Genes: PUT1 [KLMA_50513]

37. L-erythro-4-Hydroxyglutamate:NAD+ oxidoreductase (reversible), EC 1.5.1.12, 1.5.99.8
   erythro-4-hydroxy-L-glutamic acid [mitochondrion] + H+ [mitochondrion] + NADH [mitochondrion] + 0.833021 prot_W0TBY7 [cytoplasm] → H2O [mitochondrion] + L-4-hydroxyglutamic semialdehyde [mitochondrion] + NAD [mitochondrion]
   Genes: PUT1 [KLMA_50513]

38. L-1-Pyrroline-3-hydroxy-5-carboxylate:NAD+ oxidoreductase (reversible), EC 1.5.1.12
   erythro-4-hydroxy-L-glutamic acid [mitochondrion] + NADH [mitochondrion] + 29.7317 prot_W0TC82 [cytoplasm] → 1-pyrroline-3-hydroxy-5-carboxylic acid [mitochondrion] + 2 H2O [mitochondrion] + NAD [mitochondrion]
   Genes: KLMA_30424

39. L-1-Pyrroline-3-hydroxy-5-carboxylate:NAD+ oxidoreductase, EC 1.5.1.12
   1-pyrroline-3-hydroxy-5-carboxylic acid [mitochondrion] + 2 H2O [mitochondrion] + NAD [mitochondrion] + 13.838 prot_W0TC82 [cytoplasm] → erythro-4-hydroxy-L-glutamic acid [mitochondrion] + NADH [mitochondrion]
   Genes: KLMA_30424

40. L-1-Pyrroline-3-hydroxy-5-carboxylate:NADP+ oxidoreductase (reversible), EC 1.5.1.12
   erythro-4-hydroxy-L-glutamic acid [mitochondrion] + NADPH [mitochondrion] + 29.7317 prot_W0TC82 [cytoplasm] → 1-pyrroline-3-hydroxy-5-carboxylic acid [mitochondrion] + 2 H2O [mitochondrion] + NADP(+) [mitochondrion]
   Genes: KLMA_30424

41. L-1-Pyrroline-3-hydroxy-5-carboxylate:NADP+ oxidoreductase, EC 1.5.1.12
   1-pyrroline-3-hydroxy-5-carboxylic acid [mitochondrion] + 2 H2O [mitochondrion] + NADP(+) [mitochondrion] + 13.838 prot_W0TC82 [cytoplasm] → erythro-4-hydroxy-L-glutamic acid [mitochondrion] + NADPH [mitochondrion]
   Genes: KLMA_30424

42. L-erythro-4-hydroxyglutamate:2-oxoglutarate aminotransferase, EC 2.6.1.1, 2.6.1.23
   2-oxoglutarate [mitochondrion] + erythro-4-hydroxy-L-glutamic acid [mitochondrion] + 0.936662 prot_W0T718 [cytoplasm] → H+ [mitochondrion] + L-glutamate [mitochondrion] + D-4-hydroxy-2-oxoglutarate [mitochondrion]
   Genes: AAT1 [KLMA_20153]

43. L-Glutamate 5-semialdehyde:NAD+ oxidoreductase, EC 1.5.1.12
   2 H+ [mitochondrion] + L-glutamate [mitochondrion] + NADH [mitochondrion] + 52.7852 prot_W0TC82 [cytoplasm] → H2O [mitochondrion] + NAD [mitochondrion] + L-glutamic 5-semialdehyde [mitochondrion]
   Genes: KLMA_30424

44. L-Glutamate 5-semialdehyde:NAD+ oxidoreductase (reversible), EC 1.5.1.12
   H2O [mitochondrion] + NAD [mitochondrion] + L-glutamic 5-semialdehyde [mitochondrion] + 14.5261 prot_W0TC82 [cytoplasm] → 2 H+ [mitochondrion] + L-glutamate [mitochondrion] + NADH [mitochondrion]
   Genes: KLMA_30424

45. acetyl-CoA:L-glutamate N-acetyltransferase, EC 2.3.1.1
   acetyl-CoA [mitochondrion] + L-glutamate [mitochondrion] + 3.29296 prot_W0T778 [cytoplasm] → coenzyme A [mitochondrion] + H+ [mitochondrion] + N-acetyl-L-glutamate [mitochondrion]
   Genes: ARG2 [KLMA_20817]

46. ATP:N-acetyl-L-glutamate 5-phosphotransferase, EC 2.7.2.8
   ATP [mitochondrion] + N-acetyl-L-glutamate [mitochondrion] + 9.44581 prot_W0TG27 [cytoplasm] → ADP [mitochondrion] + N-acetyl-L-gamma-glutamyl phosphate [mitochondrion]
   Genes: ARG56 [KLMA_70175]

47. N-Acetyl-L-glutamate-5-semialdehyde:NADP+ 5-oxidoreductase (phosphrylating), EC 1.2.1.38
   H+ [mitochondrion] + N-acetyl-L-gamma-glutamyl phosphate [mitochondrion] + NADPH [mitochondrion] + 5.52303 prot_W0TG27 [cytoplasm] → 2-acetamido-5-oxopentanoate [mitochondrion] + NADP(+) [mitochondrion] + phosphate [mitochondrion]
   Genes: ARG56 [KLMA_70175]

48. N2-Acetyl-L-ornithine:2-oxoglutarate aminotransferase, EC 2.6.1.11
   2-acetamido-5-oxopentanoate [mitochondrion] + L-glutamate [mitochondrion] + 0.218107 prot_W0TIQ0 [cytoplasm] → 2-oxoglutarate [mitochondrion] + N(2)-acetyl-L-ornithine [mitochondrion]
   Genes: ARG8 [KLMA_80395]

49. L-erythro-4-hydroxyglutamate:2-oxoglutarate aminotransferase, EC 2.6.1.1, 2.6.1.23
   2-oxoglutarate [mitochondrion] + erythro-4-hydroxy-L-glutamic acid [mitochondrion] + 2.4539 prot_W0T8Z5 [cytoplasm] → H+ [mitochondrion] + L-glutamate [mitochondrion] + D-4-hydroxy-2-oxoglutarate [mitochondrion]
   Genes: AAT2 [KLMA_40083]

50. acetyl-CoA:L-glutamate N-acetyltransferase, EC 2.3.1.1
   acetyl-CoA [mitochondrion] + L-glutamate [mitochondrion] + 0.750922 prot_W0TCW7 [cytoplasm] → coenzyme A [mitochondrion] + H+ [mitochondrion] + N-acetyl-L-glutamate [mitochondrion]
   Genes: KLMA_60181

51. N2-Acetyl-L-ornithine:L-glutamate N-acetyltransferase, EC 2.3.1.35
   L-glutamate [mitochondrion] + N(2)-acetyl-L-ornithine [mitochondrion] + 0.650885 prot_W0TCW7 [cytoplasm] → H+ [mitochondrion] + N-acetyl-L-glutamate [mitochondrion] + L-ornithine [mitochondrion]
   Genes: KLMA_60181

52. L-Proline:NADP+ 5-oxidoreductase, EC 1.5.1.2
   L-proline [mitochondrion] + NADP(+) [mitochondrion] + 0.527969 prot_W0TED6 [cytoplasm] → 2 H+ [mitochondrion] + NADPH [mitochondrion] + (S)-1-pyrroline-5-carboxylate [mitochondrion]
   Genes: PRO3 [KLMA_60434]

53. L-Proline:NADP+ 5-oxidoreductase (reversible), EC 1.5.1.2
   2 H+ [mitochondrion] + NADPH [mitochondrion] + (S)-1-pyrroline-5-carboxylate [mitochondrion] + 1.04101 prot_W0TED6 [cytoplasm] → L-proline [mitochondrion] + NADP(+) [mitochondrion]
   Genes: PRO3 [KLMA_60434]

54. L-erythro-4-Hydroxyglutamate:NAD+ oxidoreductase, EC 1.5.1.12, 1.5.99.8
   H2O + NAD + L-4-hydroxyglutamic semialdehyde + 0.934586 prot_W0TBY7 → erythro-4-hydroxy-L-glutamic acid + H+ + NADH  (cytoplasm)
   Genes: PUT1 [KLMA_50513]

55. L-erythro-4-Hydroxyglutamate:NAD+ oxidoreductase (reversible), EC 1.5.1.12, 1.5.99.8
   erythro-4-hydroxy-L-glutamic acid + H+ + NADH + 0.833021 prot_W0TBY7 → H2O + NAD + L-4-hydroxyglutamic semialdehyde  (cytoplasm)
   Genes: PUT1 [KLMA_50513]

56. L-erythro-4-hydroxyglutamate:2-oxoglutarate aminotransferase, EC 2.6.1.1, 2.6.1.23
   2-oxoglutarate + erythro-4-hydroxy-L-glutamic acid + 0.936662 prot_W0T718 → H+ + L-glutamate + D-4-hydroxy-2-oxoglutarate  (cytoplasm)
   Genes: AAT1 [KLMA_20153]

57. L-erythro-4-hydroxyglutamate:2-oxoglutarate aminotransferase, EC 2.6.1.1, 2.6.1.23
   2-oxoglutarate + erythro-4-hydroxy-L-glutamic acid + 2.4539 prot_W0T8Z5 → H+ + L-glutamate + D-4-hydroxy-2-oxoglutarate  (cytoplasm)
   Genes: AAT2 [KLMA_40083]

Genes: KLMA_30424, PUT1, DUR12, PRO1, ARG2, KLMA_60181, CAR1, CAR2, SPE1, AOI, KLMA_40359, KLMA_60553, PRO3, ARG3, ARG8, ALD2, ALD4, ALD5, ALD6, aldA, ARG56, DAO1, dao1, KLMA_50328, amdS, PRO2, AAT1, AAT2

Subsystem: Arginine and proline metabolism